A KEGG organism pathway
Organism: Mycobacterium canettii CIPT 140060008 (Prokaryotes > Bacteria > Actinomycetota > Mycobacterium)
Derived from the reference map by orthology, which does not show that the pathway is active here.

Reaction sequence 1:
Step 1: Pyruvate + Thiamin diphosphate => 2-(alpha-Hydroxyethyl)thiamine diphosphate. Pyruvate + Thiamin diphosphate <=> 2-(alpha-Hydroxyethyl)thiamine diphosphate + CO2 (R00014, EC 1.2.4.1). Catalysed by pyruvate dehydrogenase E1 component: aceE (BN44_50184).
Step 2: 2-(alpha-Hydroxyethyl)thiamine diphosphate + Enzyme N6-(lipoyl)lysine <=> [Dihydrolipoyllysine-residue acetyltransferase] S-acetyldihydrolipoyllysine + Thiamin diphosphate (R03270, EC 1.2.4.1). Catalysed by pyruvate dehydrogenase E1 component: aceE.
Step 3: [Dihydrolipoyllysine-residue acetyltransferase] S-acetyldihydrolipoyllysine => Acetyl-CoA + Enzyme N6-(dihydrolipoyl)lysine. Acetyl-CoA + Enzyme N6-(dihydrolipoyl)lysine <=> CoA + [Dihydrolipoyllysine-residue acetyltransferase] S-acetyldihydrolipoyllysine (R02569, EC 2.3.1.12). Catalysed by pyruvate dehydrogenase E2 component (dihydrolipoyllysine-residue acetyltransferase): dlaT (BN44_50153).
  Alternative to steps 1-3: Pyruvate => Acetyl-CoA. Pyruvate + CoA + NAD+ <=> Acetyl-CoA + CO2 + NADH + H+ (R00209, EC 1.2.1.104). Catalysed by pyruvate dehydrogenase E1 component: aceE; dihydrolipoyl dehydrogenase: lpd (BN44_10512); pyruvate dehydrogenase E2 component (dihydrolipoyllysine-residue acetyltransferase): dlaT.
Step 4: Enzyme N6-(dihydrolipoyl)lysine <=> Enzyme N6-(lipoyl)lysine. Enzyme N6-(dihydrolipoyl)lysine + NAD+ <=> Enzyme N6-(lipoyl)lysine + NADH + H+ (R07618, EC 1.8.1.4). Catalysed by dihydrolipoyl dehydrogenase: lpd.

Reaction sequence 2:
Step 1: Octanoyl-[acp] => [Lipoyl-carrier protein E2]-N6-octanoyl-L-lysine. Octanoyl-[acp] + Lipoyl-carrier protein E2 <=> [Lipoyl-carrier protein E2]-N6-octanoyl-L-lysine + Acyl-carrier protein (R12427, EC 2.3.1.181). Catalysed by lipoyl(octanoyl) transferase: lipB (BN44_50155).
Step 2: [Lipoyl-carrier protein E2]-N6-octanoyl-L-lysine => Enzyme N6-(dihydrolipoyl)lysine. [Lipoyl-carrier protein E2]-N6-octanoyl-L-lysine + [Fe-S] cluster scaffold protein carrying a [4Fe-4S]2+ cluster + 2 S-Adenosyl-L-methionine + 2 Reduced [2Fe-2S] ferredoxin + 8 H+ <=> Enzyme N6-(dihydrolipoyl)lysine + [Fe-S] cluster scaffold protein + 2 Hydrogen sulfide + 4 Fe2+ + 2 L-Methionine + 2 5'-Deoxyadenosine + 2 Oxidized [2Fe-2S] ferredoxin (R12423, EC 2.8.1.8). Catalysed by lipoyl synthase: lipA (BN44_50156).
Step 3: From the substrate of step 1: Octanoyl-[acp] => [Glycine cleavage system H]-N6-octanoyl-L-lysine. Octanoyl-[acp] + Glycine cleavage system H <=> [Glycine cleavage system H]-N6-octanoyl-L-lysine + Acyl-carrier protein (R12428, EC 2.3.1.181). Catalysed by lipoyl(octanoyl) transferase: lipB.
Step 4: [Glycine cleavage system H]-N6-octanoyl-L-lysine => Dihydrolipoylprotein. [Glycine cleavage system H]-N6-octanoyl-L-lysine + [Fe-S] cluster scaffold protein carrying a [4Fe-4S]2+ cluster + 2 S-Adenosyl-L-methionine + 2 Reduced [2Fe-2S] ferredoxin + 8 H+ <=> Dihydrolipoylprotein + [Fe-S] cluster scaffold protein + 2 Hydrogen sulfide + 4 Fe2+ + 2 L-Methionine + 2 5'-Deoxyadenosine + 2 Oxidized [2Fe-2S] ferredoxin (R12424, EC 2.8.1.8). Catalysed by lipoyl synthase: lipA.

Reaction sequence 3:
Step 1: Glycine + Lipoylprotein <=> [Protein]-S8-aminomethyldihydrolipoyllysine + CO2 (R03425, EC 1.4.4.2). Catalysed by glycine cleavage system P protein (glycine dehydrogenase): gcvP (BN44_40092).
Step 2: [Protein]-S8-aminomethyldihydrolipoyllysine + Tetrahydrofolate <=> Dihydrolipoylprotein + 5,10-Methylenetetrahydrofolate + Ammonia (R04125, EC 2.1.2.10). Catalysed by glycine cleavage system T protein (aminomethyltransferase): gcvT (BN44_50148).
Step 3: Dihydrolipoylprotein <=> Lipoylprotein. Dihydrolipoylprotein + NAD+ <=> Lipoylprotein + NADH + H+ (R03815, EC 1.8.1.4). Catalysed by dihydrolipoyl dehydrogenase: lpd.
Step 4: From the substrate of step 2: Glycine + Tetrahydrofolate => Ammonia + 5,10-Methylenetetrahydrofolate. Glycine + Tetrahydrofolate + NAD+ <=> 5,10-Methylenetetrahydrofolate + Ammonia + CO2 + NADH + H+ (R01221, EC 1.4.1.27). Catalysed by glycine cleavage system P protein (glycine dehydrogenase): gcvP; dihydrolipoyl dehydrogenase: lpd; glycine cleavage system T protein (aminomethyltransferase): gcvT; glycine cleavage system H protein: gcvH (BN44_40086).

Further reactions:
  Links Enzyme N6-(dihydrolipoyl)lysine + 2-Methylpropanoyl-CoA and [Dihydrolipoyllysine-residue (2-methylpropanoyl)transferase] S-(2-methylpropanoyl)dihydrolipoyllysine. 2-Methylpropanoyl-CoA + Enzyme N6-(dihydrolipoyl)lysine <=> CoA + [Dihydrolipoyllysine-residue (2-methylpropanoyl)transferase] S-(2-methylpropanoyl)dihydrolipoyllysine (R02662, EC 2.3.1.168). Catalysed by 2-oxoisovalerate dehydrogenase E2 component (dihydrolipoyl transacylase): pdhC (BN44_50486).
  Links Enzyme N6-(dihydrolipoyl)lysine + (S)-2-Methylbutanoyl-CoA and [Dihydrolipoyllysine-residue (2-methylpropanoyl)transferase] S-(2-methylbutanoyl)dihydrolipoyllysine. (S)-2-Methylbutanoyl-CoA + Enzyme N6-(dihydrolipoyl)lysine <=> CoA + [Dihydrolipoyllysine-residue (2-methylpropanoyl)transferase] S-(2-methylbutanoyl)dihydrolipoyllysine (R03174, EC 2.3.1.168). Catalysed by 2-oxoisovalerate dehydrogenase E2 component (dihydrolipoyl transacylase): pdhC.
  Links Enzyme N6-(dihydrolipoyl)lysine + 3-Methylbutanoyl-CoA and [Dihydrolipoyllysine-residue (2-methylpropanoyl)transferase] S-(3-methylbutanoyl)dihydrolipoyllysine. 3-Methylbutanoyl-CoA + Enzyme N6-(dihydrolipoyl)lysine <=> CoA + [Dihydrolipoyllysine-residue (2-methylpropanoyl)transferase] S-(3-methylbutanoyl)dihydrolipoyllysine (R04097, EC 2.3.1.168). Catalysed by 2-oxoisovalerate dehydrogenase E2 component (dihydrolipoyl transacylase): pdhC.
  2-Oxoglutarate + Thiamin diphosphate => 3-Carboxy-1-hydroxypropyl-ThPP. 2-Oxoglutarate + Thiamin diphosphate <=> 3-Carboxy-1-hydroxypropyl-ThPP + CO2 (R00621, EC 1.2.4.2). Catalysed by multifunctional 2-oxoglutarate metabolism enzyme: kgd (BN44_11395).
  3-Carboxy-1-hydroxypropyl-ThPP + Enzyme N6-(lipoyl)lysine <=> [Dihydrolipoyllysine-residue succinyltransferase] S-succinyldihydrolipoyllysine + Thiamin diphosphate (R03316, EC 1.2.4.2). Catalysed by multifunctional 2-oxoglutarate metabolism enzyme: kgd.
  Links Thiamin diphosphate + 3-Methyl-2-oxobutanoic acid and 2-Methyl-1-hydroxypropyl-ThPP. 3-Methyl-2-oxobutanoic acid + Thiamin diphosphate <=> 2-Methyl-1-hydroxypropyl-ThPP + CO2 (R07599, EC 1.2.4.4). Catalysed by 2-oxoisovalerate dehydrogenase E1 component subunit alpha: pdhA (BN44_50488); 2-oxoisovalerate dehydrogenase E1 component subunit beta: pdhB (BN44_50487).
  Links 2-Methyl-1-hydroxypropyl-ThPP + Enzyme N6-(lipoyl)lysine and Thiamin diphosphate + [Dihydrolipoyllysine-residue (2-methylpropanoyl)transferase] S-(2-methylpropanoyl)dihydrolipoyllysine. 2-Methyl-1-hydroxypropyl-ThPP + Enzyme N6-(lipoyl)lysine <=> [Dihydrolipoyllysine-residue (2-methylpropanoyl)transferase] S-(2-methylpropanoyl)dihydrolipoyllysine + Thiamin diphosphate (R07600, EC 1.2.4.4). Catalysed by 2-oxoisovalerate dehydrogenase E1 component subunit alpha: pdhA; 2-oxoisovalerate dehydrogenase E1 component subunit beta: pdhB.
  Links Thiamin diphosphate + 4-Methyl-2-oxopentanoate and 3-Methyl-1-hydroxybutyl-ThPP. 4-Methyl-2-oxopentanoate + Thiamin diphosphate <=> 3-Methyl-1-hydroxybutyl-ThPP + CO2 (R07601, EC 1.2.4.4). Catalysed by 2-oxoisovalerate dehydrogenase E1 component subunit alpha: pdhA; 2-oxoisovalerate dehydrogenase E1 component subunit beta: pdhB.
  Links 3-Methyl-1-hydroxybutyl-ThPP + Enzyme N6-(lipoyl)lysine and Thiamin diphosphate + [Dihydrolipoyllysine-residue (2-methylpropanoyl)transferase] S-(3-methylbutanoyl)dihydrolipoyllysine. 3-Methyl-1-hydroxybutyl-ThPP + Enzyme N6-(lipoyl)lysine <=> [Dihydrolipoyllysine-residue (2-methylpropanoyl)transferase] S-(3-methylbutanoyl)dihydrolipoyllysine + Thiamin diphosphate (R07602, EC 1.2.4.4). Catalysed by 2-oxoisovalerate dehydrogenase E1 component subunit alpha: pdhA; 2-oxoisovalerate dehydrogenase E1 component subunit beta: pdhB.
  Links Thiamin diphosphate + (S)-3-Methyl-2-oxopentanoic acid and 2-Methyl-1-hydroxybutyl-ThPP. (S)-3-Methyl-2-oxopentanoic acid + Thiamin diphosphate <=> 2-Methyl-1-hydroxybutyl-ThPP + CO2 (R07603, EC 1.2.4.4). Catalysed by 2-oxoisovalerate dehydrogenase E1 component subunit alpha: pdhA; 2-oxoisovalerate dehydrogenase E1 component subunit beta: pdhB.
  Links 2-Methyl-1-hydroxybutyl-ThPP + Enzyme N6-(lipoyl)lysine and Thiamin diphosphate + [Dihydrolipoyllysine-residue (2-methylpropanoyl)transferase] S-(2-methylbutanoyl)dihydrolipoyllysine. 2-Methyl-1-hydroxybutyl-ThPP + Enzyme N6-(lipoyl)lysine <=> [Dihydrolipoyllysine-residue (2-methylpropanoyl)transferase] S-(2-methylbutanoyl)dihydrolipoyllysine + Thiamin diphosphate (R07604, EC 1.2.4.4). Catalysed by 2-oxoisovalerate dehydrogenase E1 component subunit alpha: pdhA; 2-oxoisovalerate dehydrogenase E1 component subunit beta: pdhB.
  [Dihydrolipoyllysine-residue succinyltransferase] S-succinyldihydrolipoyllysine => Succinyl-CoA + Enzyme N6-(dihydrolipoyl)lysine. Succinyl-CoA + Enzyme N6-(dihydrolipoyl)lysine <=> CoA + [Dihydrolipoyllysine-residue succinyltransferase] S-succinyldihydrolipoyllysine (R02570, EC 2.3.1.61). Catalysed by multifunctional 2-oxoglutarate metabolism enzyme: kgd.

The pathway described above: Lipoic acid metabolism - Mycobacterium canettii CIPT 140060008
KEGG pathway mcq00785
Class: Metabolism > Metabolism of cofactors and vitamins

Modules complete in this genome:
  Glycine cleavage system (M00621)
  Pyruvate oxidation, pyruvate => acetyl-CoA (M00307)
  Lipoic acid biosynthesis, plants and bacteria, octanoyl-ACP => dihydrolipoyl-E2/H (M00881)
